Propanoate metabolism in Shewanella oneidensis (strain MR-1)
Subsystem of Path2Models BMID000000140409, a genome-scale metabolic model of Shewanella oneidensis (strain MR-1). It holds 21 reactions and 30 genes.
The model assigns no subsystems; reactions are grouped by the KEGG pathway of their KEGG reaction, so a group may be only a fragment of its pathway. Arrows are two-way because the pipeline did not curate directions.

1. Acetyl-CoA:acetyl-CoA C-acetyltransferase, EC 2.3.1.16, 2.3.1.9
   CoA + acetoacetyl-CoA(4-) ⇌ 2 acetyl-CoA(4-)  (intracellular)
   Genes: SO_1677

2. 3-Oxopropanoate:NAD+ oxidoreductase (decarboxylating, CoA-acetylating), EC 1.2.1.-, 1.2.1.18, 1.2.1.27
   CoA + 3-oxopropanoate + NAD(+) ⇌ NADH(2-) + CO(2) + acetyl-CoA(4-)  (intracellular)
   Genes: SO_1678 or MetaCyc_GK2N_6170_MONOMER

3. 3-Oxopropanoate:NADP+ oxidoreductase (decarboxylating, CoA-acetylating), EC 1.2.1.-, 1.2.1.18
   CO(2) + acetyl-CoA(4-) + NADPH ⇌ CoA + 3-oxopropanoate + NADP(+)  (intracellular)
   Genes: SO_1678

4. L-Alanine:3-oxopropanoate aminotransferase, EC 2.6.1.18
   3-oxopropanoate + L-alanine zwitterion ⇌ beta-alanine zwitterion + pyruvate  (intracellular)
   Genes: SO_3497 or SO_1276 or MetaCyc_GK2N_7885_MONOMER

5. beta-alanine:2-oxoglutarate aminotransferase, EC 2.6.1.19, 2.6.1.55
   3-oxopropanoate + L-glutamate ⇌ beta-alanine zwitterion + 2-oxoglutarate  (intracellular)
   Genes: SO_1276 or SO_3497 or MetaCyc_GK2N_5807_MONOMER

6. (2S,3R)-3-hydroxybutane-1,2,3-tricarboxylate pyruvate-lyase (succinate-forming), EC 4.1.3.30
   pyruvate + succinate(2-) ⇌ (2S,3R)-3-hydroxybutane-1,2,3-tricarboxylate  (intracellular)
   Genes: SO_0345 or MetaCyc_GK2N_4935_MONOMER

7. (2S,3R)-3-Hydroxybutane-1,2,3-tricarboxylate hydro-lyase, EC 4.2.1.99
   (2S,3R)-3-hydroxybutane-1,2,3-tricarboxylate ⇌ (Z)-but-2-ene-1,2,3-tricarboxylate + H2O  (intracellular)
   Genes: SO_0432

8. 3-oxopropanoate:NADP+ oxidoreductase (CoA-malonylating), EC 1.2.1.-, 1.2.1.18, 1.2.1.75
   H(+) + malonyl-CoA(5-) + NADPH ⇌ CoA + 3-oxopropanoate + NADP(+)  (intracellular)
   Genes: SO_1678

9. Acetyl-CoA:carbon-dioxide ligase (ADP-forming), EC 6.4.1.2
   H(+) + malonyl-CoA(5-) + ADP + phosphate ⇌ acetyl-CoA(4-) + ATP + bicarbonate  (intracellular)
   Genes: SO_0511

10. (S)-Methylmalonate semialdehyde:NAD+ oxidoreductase (CoA-propanoylating), EC 1.2.1.27
   CoA + NAD(+) + (S)-methylmalonate semialdehyde ⇌ NADH(2-) + CO(2) + propionyl-CoA(4-)  (intracellular)
   Genes: SO_1678

11. 3-Oxopropanoate:NAD+ oxidoreductase (decarboxylating, CoA-acetylating), EC 1.2.1.18
   H(+) + NADH(2-) + (R)-methylmalonyl-CoA(5-) ⇌ CoA + NAD(+) + (S)-methylmalonate semialdehyde  (intracellular)
   Genes: SO_1678

12. Propane-1,3-diol:NAD+ 1-oxidoreductase, EC 1.1.1.1, 1.1.1.202
   H(+) + NADH(2-) + propanal ⇌ propan-1-ol + NAD(+)  (intracellular)
   Genes: MetaCyc_GK2N_4989_MONOMER or MetaCyc_GK2N_5213_MONOMER or MetaCyc_GK2N_6008_MONOMER or MetaCyc_GK2N_6510_MONOMER or MetaCyc_GK2N_6588_MONOMER or MetaCyc_GK2N_6871_MONOMER or MetaCyc_GK2N_6892_MONOMER or MetaCyc_GK2N_8768_MONOMER

13. propanoyl-CoA:phosphate propanoyltransferase, EC 2.3.1.8, 2.3.1.n10
   CoA + propanoyl phosphate ⇌ propionyl-CoA(4-) + phosphate  (intracellular)
   Genes: SO_2916

14. propanoyl-CoA:formate C-propanoyltransferase, EC 2.3.1.54
   formate + propionyl-CoA(4-) ⇌ CoA + 2-oxobutanoate  (intracellular)
   Genes: SO_2912

15. Propionyladenylate:CoA propionyltransferase, EC 6.2.1.1, 6.2.1.17
   H(+) + AMP + propionyl-CoA(4-) ⇌ CoA + propanoyl-AMP(1-)  (intracellular)
   Genes: SO_1900 or SO_2743

16. ATP:propanoate adenylyltransferase, EC 2.8.3.1, 6.2.1.1, 6.2.1.17
   H(+) + ATP + propionate ⇌ diphosphate(3-) + propanoyl-AMP(1-)  (intracellular)
   Genes: SO_1900 or SO_2743

17. propanoyl-CoA:oxaloacetate C-propanoyltransferase (thioester-hydrolysing, 1-carboxyethyl-forming), EC 2.3.3.5, 4.1.3.31
   H2O + oxaloacetate + propionyl-CoA(4-) ⇌ H(+) + (2R,3S)-2-methylcitrate + CoA  (intracellular)
   Genes: SO_0344

18. 3-Hydroxypropionyl-CoA hydro-lyase, EC 4.2.1.116, 4.2.1.17
   H2O + acryloyl-CoA(4-) ⇌ 3-hydroxypropanoyl-CoA(4-)  (intracellular)
   Genes: SO_0021 or SO_3088

19. ATP:propanoate phosphotransferase, EC 2.7.2.1, 2.7.2.15
   ATP + propionate ⇌ propanoyl phosphate + ADP  (intracellular)
   Genes: SO_2915 or MetaCyc_GK2N_7313_MONOMER

20. Succinate:CoA ligase (ADP-forming), EC 6.2.1.4, 6.2.1.5
   ADP + phosphate + succinyl-CoA(5-) ⇌ CoA + succinate(2-) + ATP  (intracellular)
   Genes: SO_1932 or SO_1933

21. Succinate:CoA ligase (GDP-forming), EC 6.2.1.4
   H(+) + CoA + succinate(2-) + GTP ⇌ GDP(2-) + phosphate + succinyl-CoA(5-)  (intracellular)
   Genes: SO_1932 or SO_1933

Genes: SO_1932, SO_1933, SO_1677, SO_1678, SO_0021, SO_3088, MetaCyc_GK2N_6170_MONOMER, SO_3497, SO_1276, MetaCyc_GK2N_7885_MONOMER, MetaCyc_GK2N_5807_MONOMER, SO_0511, SO_2916, SO_2912, SO_0432, SO_1900, SO_2743, SO_2915, MetaCyc_GK2N_7313_MONOMER, SO_0345, MetaCyc_GK2N_4935_MONOMER, SO_0344, MetaCyc_GK2N_4989_MONOMER, MetaCyc_GK2N_5213_MONOMER, MetaCyc_GK2N_6008_MONOMER, MetaCyc_GK2N_6510_MONOMER, MetaCyc_GK2N_6588_MONOMER, MetaCyc_GK2N_6871_MONOMER, MetaCyc_GK2N_6892_MONOMER, MetaCyc_GK2N_8768_MONOMER